Aminobenzoate degradation in Geobacillus thermoleovorans CCB_US3_UF5
Subsystem of Path2Models BMID000000140560, a genome-scale metabolic model of Geobacillus thermoleovorans CCB_US3_UF5. It holds 11 reactions and 14 genes.
The model assigns no subsystems; reactions are grouped by the KEGG pathway of their KEGG reaction, so a group may be only a fragment of its pathway. Arrows are two-way because the pipeline did not curate directions.

1. (S)-3-Hydroxybutanoyl-CoA hydro-lyase (MNXR1863_i), EC 4.2.1.-, 4.2.1.116, 4.2.1.17, 4.2.1.55
   H2O + crotonoyl-CoA(4-) <=> (S)-3-hydroxybutanoyl-CoA(4-)  (intracellular)
   Genes: GTCCBUS3UF5_23130 or GTCCBUS3UF5_30250 or MetaCyc_GJY8_1346_MONOMER or MetaCyc_GJY8_1902_MONOMER or MetaCyc_GJY8_2000_MONOMER or MetaCyc_GJY8_2046_MONOMER or MetaCyc_GJY8_2265_MONOMER or MetaCyc_GJY8_2372_MONOMER or MetaCyc_GJY8_2373_MONOMER or MetaCyc_GJY8_3089_MONOMER or MetaCyc_GJY8_3187_MONOMER

2. R07833 (MNXR60528_i), EC 2.3.1.-
   CoA + 3-hydroxy-5- oxohexanoyl-CoA <=> acetyl-CoA(4-) + (S)-3-hydroxybutanoyl-CoA(4-)  (intracellular)

3. 3-hydroxy-5-oxohexanoyl-CoA:acetate CoA-transferase (MNXR60527_i), EC 2.8.3.-, 2.8.3.8
   acetate + 3-hydroxy-5- oxohexanoyl-CoA <=> acetyl-CoA(4-) + 3-hydroxy-5-oxohexanoate  (intracellular)

4. R07831 (MNXR60526_i), EC 3.7.1.-
   H2O + Dihydrophloroglucinol <=> H(+) + 3-hydroxy-5-oxohexanoate  (intracellular)

5. 4-Nitrophenyl phosphate phosphohydrolase (MNXR6332_i), EC 3.1.3.1, 3.1.3.2, 3.1.3.41
   H2O + 4-nitrophenyl phosphate <=> H(+) + 4-nitrophenolate + phosphate  (intracellular)
   Genes: GTCCBUS3UF5_30390

6. Benzoyl phosphate phosphohydrolase (MNXR59251_i), EC 3.6.1.7
   H2O + Benzoyl phosphate <=> 2 H(+) + benzoate + phosphate  (intracellular)
   Genes: GTCCBUS3UF5_5220

7. Acylamide aminohydrolase (MNXR9831_i), EC 3.5.1.13, 3.5.1.4, 3.5.5.1
   H2O + benzamide <=> NH4(+) + benzoate  (intracellular)
   Genes: GTCCBUS3UF5_25560

8. benzoate:CoA ligase (AMP-forming) (MNXR9744_i), EC 6.2.1.25
   diphosphate(3-) + AMP + benzoyl-CoA <=> CoA + benzoate + ATP  (intracellular)

9. Gallate carboxy-lyase (MNXR7057_i), EC 4.1.1.59
   H(+) + gallate <=> CO(2) + pyrogallol  (intracellular)

10. 1,2,3,5-Tetrahydroxybenzene:1,2,3-trihydroxybenzene hydroxytransferase (MNXR7438_i), EC 1.97.1.2
   pyrogallol + 1,2,3,5-tetrahydroxybenzene <=> phloroglucinol + 1,2,3,5-tetrahydroxybenzene  (intracellular)

11. dihydrophloroglucinol:NADP+ oxidoreductase (MNXR56606_i), EC 1.3.1.57
   H(+) + phloroglucinol + NADPH <=> Dihydrophloroglucinol + NADP(+)  (intracellular)